Caprolactam degradation - Rhodopseudomonas palustris BisA53
KEGG pathway rpe00930
Organism: Rhodopseudomonas palustris BisA53 (Prokaryotes > Bacteria > Alphaproteobacteria > Rhodopseudomonas)
Genes are placed on KEGG's reference pathway by orthology. The organism may not use every step.
Class: Metabolism > Xenobiotics biodegradation and metabolism

[Reactions]
- epsilon-Caprolactone => 6-Hydroxyhexanoic acid. epsilon-Caprolactone + H2O <=> 6-Hydroxyhexanoic acid (R03751, EC 3.1.1.17). Catalysed by gluconolactonase: RPE_2028.
- 5-Carboxy-2-pentenoyl-CoA => (3S)-3-Hydroxyadipyl-CoA. 5-Carboxy-2-pentenoyl-CoA + H2O <=> (3S)-3-Hydroxyadipyl-CoA (R06942, EC 4.2.1.17). Catalysed by enoyl-CoA hydratase: RPE_1836; 3-hydroxyacyl-CoA dehydrogenase / enoyl-CoA hydratase / 3-hydroxybutyryl-CoA epimerase: RPE_0674.
- (3S)-3-Hydroxyadipyl-CoA => 3-Oxoadipyl-CoA. (3S)-3-Hydroxyadipyl-CoA + NAD+ <=> 3-Oxoadipyl-CoA + NADH + H+ (R06941, EC 1.1.1.35). Catalysed by 3-hydroxyacyl-CoA dehydrogenase / enoyl-CoA hydratase / 3-hydroxybutyryl-CoA epimerase: RPE_0674.
